Cardiolipin Biosynthesis CL(i-12:0/a-21:0/i-19:0/i-22:0)[rac] (SMP0548831)

Organism: Bos taurus
Category: Metabolite Pathway / Metabolic
Propagated by homology from SMP0370063

Summary
Cardiolipin (CL) is an important component of the inner mitochondrial membrane where it constitutes about 20% of the total lipid composition. It is essential for the optimal function of numerous enzymes that are involved in mitochondrial energy metabolism (Wikipedia). Cardiolipin biosynthesis occurs mainly in the mitochondria, but there also exists an alternative synthesis route for CDP-diacylglycerol that takes place in the endoplasmic reticulum. This second route may supplement this pathway. All membrane-localized enzymes are coloured dark green in the image. First, dihydroxyacetone phosphate (or glycerone phosphate) from glycolysis is used by the cytosolic enzyme glycerol-3-phosphate dehydrogenase [NAD(+)] to synthesize sn-glycerol 3-phosphate. Second, the mitochondrial outer membrane enzyme glycerol-3-phosphate acyltransferase esterifies an acyl-group to the sn-1 position of sn-glycerol 3-phosphate to form 1-acyl-sn-glycerol 3-phosphate (lysophosphatidic acid or LPA). Third, the enzyme 1-acyl-sn-glycerol-3-phosphate acyltransferase converts LPA into phosphatidic acid (PA or 1,2-diacyl-sn-glycerol 3-phosphate) by esterifying an acyl-group to the sn-2 position of the glycerol backbone. PA is then transferred to the inner mitochondrial membrane to continue cardiolipin synthesis. Fourth, magnesium-dependent phosphatidate cytidylyltransferase catalyzes the conversion of PA into CDP-diacylglycerol. Fifth, CDP-diacylglycerol--glycerol-3-phosphate 3-phosphatidyltransferase synthesizes phosphatidylglycerophosphate (PGP). Sixth, phosphatidylglycerophosphatase and protein-tyrosine phosphatase dephosphorylates PGP to form phosphatidylglycerol (PG). Last, cardiolipin synthase catalyzes the synthesis of cardiolipin by transferring a phosphatidyl group from a second CDP-diacylglycerol to PG. It requires a divalent metal cation cofactor.

Reactions among these elements
1. Dihydroxyacetone phosphate + NADH => Glycerol 3-phosphate + NAD; catalyst: Glycerol-3-phosphate dehydrogenase [NAD(+)], cytoplasmic (GPD1)
2. Isododecanoyl-CoA + Glycerol 3-phosphate => Coenzyme A + LysoPA(i-12:0/0:0); catalyst: Glycerol-3-phosphate acyltransferase
3. LysoPA(i-12:0/0:0) + Anteisoheneicosanoyl-CoA => PA(i-12:0/a-21:0) + Coenzyme A; catalyst: 1-Acyl-sn-glycerol-3-phosphate acyltransferase epsilon
4. Cytidine triphosphate + PA(i-12:0/a-21:0) => Pyrophosphate + CDP-DG(i-12:0/a-21:0); catalyst: Phosphatidate cytidylyltransferase 2
5. CDP-DG(i-12:0/a-21:0) + Glycerol 3-phosphate => PGP(i-12:0/a-21:0) + Cytidine monophosphate; catalyst: CDP-diacylglycerol--glycerol-3-phosphate 3-phosphatidyltransferase, mitochondrial

Proteins
Glycerol-3-phosphate dehydrogenase [NAD(+)], cytoplasmic (GPD1, Q5EA88); Glycerol-3-phosphate dehydrogenase [NAD(+)], cytoplasmic (GPD1, Q2HJE6); Phosphatidate cytidylyltransferase 2 (CDS2, A0JNC1); CDP-diacylglycerol--glycerol-3-phosphate 3-phosphatidyltransferase, mitochondrial (PGS1, Q2KJ28); Glycerol-3-phosphate acyltransferase; 1-Acyl-sn-glycerol-3-phosphate acyltransferase epsilon; Phosphatidylglycerophosphatase and protein-tyrosine phosphatase 1; Cardiolipin synthase

Genes in the diagram
GPAM, AGPAT4, PTPMT1, CRLS1

Metabolites
Anteisoheneicosanoyl-CoA; CDP-DG(i-12:0/a-21:0); CDP-DG(i-19:0/i-22:0); Coenzyme A; Cytidine monophosphate; Cytidine triphosphate; Dihydroxyacetone phosphate; Glycerol 3-phosphate; Hydrogen Ion; Isododecanoyl-CoA; LysoPA(i-12:0/0:0); NAD; NADH; PA(i-12:0/a-21:0); PG(16:0/16:0); PGP(i-12:0/a-21:0); Phosphate; Pyrophosphate; Water

References
PMID 16305752, PMID 16276094, PMID 19393038